471876.6 (emmamglass/PATHGENN): Vitamin B6 metabolism
Organism: Streptococcus pyogenes NZ131
5 reactions and 3 genes.
The model file names no subsystems; reactions are grouped by the subsystem or pathway that their identifiers have in BiGG, VMH, KEGG or MetaCyc, so a group may be only a fragment of its pathway.
The model names genes by KEGG entries, such as spg:SpyM3_0849. These are probably homologs, not this organism's own genes.

1. Rxnbwi-11.D (rxn38691_c), EC 2.7.1.35
   Pyridoxal + ATP <=> Pyridoxal phosphate + ADP + H+  (cytosol)
   Genes: soz:Spy49_1567c or spg:SpyM3_0849

2. 2.7.1.35 (Plastidal) (rxn38692_c), EC 2.7.1.-
   Pyridoxol + ATP <=> Pyridoxine phosphate + ADP + H+  (cytosol)
   Genes: soz:Spy49_1567c or spg:SpyM3_0849

3. 2.7.1.35 (Plastidal) (rxn38694_c)
   PM + ATP <=> Pyridoxamine phosphate + ADP + H+  (cytosol)
   Genes: soz:Spy49_1567c or spg:SpyM3_0849

4. NAD-dependent threonine 4-phosphate dehydrogenase (rxn03951_c), EC 1.1.1.262
   4-(Phosphonooxy)-threonine + NAD <=> 2-Amino-3-oxo-4-phosphonooxybutyrate + NADH + H+  (cytosol)
   Genes: rhj:HZY79_12550

5. rxn05116 (rxn05116_c)
   H+ + 2-Amino-3-oxo-4-phosphonooxybutyrate => 3-Amino-2-oxopropyl phosphate + CO2  (cytosol)
   Genes: rhj:HZY79_12550